Post-synaptic neuron GSMM (SchroederLabWSU/ecMMU1868-TPS): D-alanine metabolism
Organism: Mus musculus
6 reactions and 3 genes.

reaction | equation | compartment | EC | gene rule | PMID
D-Alanine transport to perixosome | D-Alanine [cytoplasm] -> D-Alanine [peroxisome] | several | - | - | -
D-Alanine Oxidase (x) | D-Alanine [peroxisome] + H2O [peroxisome] + Oxygen [peroxisome] + 0.646125 prot_A0A0G2JFX0 [cytoplasm] -> Hydrogen Peroxide [peroxisome] + Ammonium [peroxisome] + Pyruvate [peroxisome] | several | 1.4.3.19, 1.4.3.3 | Dao | -
Pyruvate peroxisomal transport via proton symport (reversible) | H+ [peroxisome] + 0.691672 prot_P53986 [cytoplasm] + Pyruvate [peroxisome] -> H+ [cytoplasm] + Pyruvate [cytoplasm] | several | - | Slc16a1 | -
Pyruvate peroxisomal transport via proton symport | H+ [cytoplasm] + 0.691672 prot_P53986 [cytoplasm] + Pyruvate [cytoplasm] -> H+ [peroxisome] + Pyruvate [peroxisome] | several | - | Slc16a1 | -
Pyruvate peroxisomal transport via proton symport (reversible) | H+ [peroxisome] + 14.7256 prot_O70451 [cytoplasm] + Pyruvate [peroxisome] -> H+ [cytoplasm] + Pyruvate [cytoplasm] | several | - | Slc16a7 | -
Pyruvate peroxisomal transport via proton symport | H+ [cytoplasm] + 14.7256 prot_O70451 [cytoplasm] + Pyruvate [cytoplasm] -> H+ [peroxisome] + Pyruvate [peroxisome] | several | - | Slc16a7 | -

Genes: Dao, Slc16a1, Slc16a7